Nucleotide Salvage Pathway in Escherichia coli str. K-12 substr. MG1655
Subsystem of EColiCore2 (ECC2) (cnapy-org/CNApy), a genome-scale metabolic model of Escherichia coli str. K-12 substr. MG1655. It holds 24 reactions and 20 genes.
The model file names no subsystems; reactions are grouped by the subsystem or pathway that their identifiers have in BiGG, VMH, KEGG or MetaCyc, so a group may be only a fragment of its pathway.

1. Adenylate kinase, EC 2.7.4.3
   AMP + ATP <-> 2 ADP  (cytosol)
   Genes: adk
   Rhea 12975, 12973; KEGG R00127; MetaNetX MNXR95450

2. Adenosine kinase, EC 2.7.1.74, 2.7.1.20
   Adenosine + ATP -> ADP + AMP + H+  (cytosol)
   Genes: adk
   Rhea 20827, 20824; KEGG R00185; MetaNetX MNXR95456

3. Cytidylate kinase (CMP), EC 2.7.4.25, 2.7.4.14
   ATP + CMP <-> ADP + CDP  (cytosol)
   Genes: cmk
   Rhea 11603, 11601; KEGG R00512; MetaNetX MNXR97047

4. Nucleoside-diphosphate kinase (ATP:CDP), EC 2.7.4.6
   ATP + CDP <-> ADP + CTP  (cytosol)
   Genes: ndk or adk
   Rhea 25240, 25239; KEGG R00570; MetaNetX MNXR101936

5. Ribonucleoside-triphosphate reductase (CTP) (flavodoxin)
   CTP + 2 Flavodoxin reduced + 2 H+ -> DCTP + 2 Flavodoxin semi oxidized + H2O  (cytosol)
   Genes: (fldA and fpr and nrdD and nrdG) or (fldB and fpr and nrdD and nrdG) or (fldA and nrdD) or (fldB and nrdD)
   MetaNetX MNXR104078

6. Deoxyadenylate kinase, EC 2.7.4.11, 2.7.4.13, 2.7.4.3
   ATP + DAMP <-> ADP + DADP  (cytosol)
   Genes: adk
   Rhea 23100, 23103; KEGG R01547; MetaNetX MNXR96117

7. Nucleoside-diphosphate kinase (ATP:dADP), EC 2.7.4.6
   ATP + DADP <-> ADP + DATP  (cytosol)
   Genes: adk or ndk
   Rhea 27675, 27674; KEGG R01137; MetaNetX MNXR101940

8. Deoxyuridine kinase (ATP:Deoxyuridine), EC 2.7.1.145, 2.7.1.21
   ATP + Deoxyuridine -> ADP + DUMP + H+  (cytosol)
   Genes: tdk
   Rhea 28209, 28206; KEGG R02099; MetaNetX MNXR97817

9. Thymidylate synthase, EC 2.1.1.45
   DUMP + 5,10-Methylenetetrahydrofolate -> 7,8-Dihydrofolate + DTMP  (cytosol)
   Genes: thyA
   Rhea 12106, 12104; KEGG R02101; MetaNetX MNXR104889

10. DTMP kinase, EC 2.7.4.13, 2.7.4.12, 2.7.4.9
   ATP + DTMP <-> ADP + DTDP  (cytosol)
   Genes: tmk
   Rhea 13520, 13518; KEGG R02094; MetaNetX MNXR97804

11. Nucleoside-diphosphate kinase (ATP:dTDP), EC 2.7.4.6
   ATP + DTDP <-> ADP + DTTP  (cytosol)
   Genes: adk or ndk
   Rhea 27682, 27684; KEGG R02093; MetaNetX MNXR101937

12. Deoxyuridine phosphorylase, EC 2.4.2.3, 2.4.2.1, 2.4.2.4, 2.4.2.2
   Deoxyuridine + Phosphate <-> 2-Deoxy-D-ribose 1-phosphate + Uracil  (cytosol)
   Genes: deoA or deoD
   Rhea 22825, 22824; KEGG R02484; MetaNetX MNXR97818

13. Purine-nucleoside phosphorylase (Deoxyadenosine), EC 2.4.2.1
   Deoxyadenosine + Phosphate <-> 2-Deoxy-D-ribose 1-phosphate + Adenine  (cytosol)
   Genes: deoD
   Rhea 27743, 27742; KEGG R02557; MetaNetX MNXR103344

14. Purine-nucleoside phosphorylase (Adenosine), EC 2.4.2.1
   Adenosine + Phosphate <-> Adenine + Alpha-D-Ribose 1-phosphate  (cytosol)
   Genes: deoD
   Rhea 27644, 27645; KEGG R01561; MetaNetX MNXR103343

15. Pyrimidine-nucleoside phosphorylase (uracil), EC 2.4.2.3, 2.4.2.2
   Phosphate + Uridine <-> Alpha-D-Ribose 1-phosphate + Uracil  (cytosol)
   Genes: udp
   Rhea 24391, 24388; KEGG R01876; MetaNetX MNXR103377

16. Guanylate kinase (GMP:ATP), EC 2.7.4.8
   ATP + GMP <-> ADP + GDP  (cytosol)
   Genes: gmk
   Rhea 20783, 20782; KEGG R00332; MetaNetX MNXR100144

17. Nucleoside-diphosphate kinase (ATP:GDP), EC 2.7.4.6
   ATP + GDP <-> ADP + GTP  (cytosol)
   Genes: adk or ndk
   Rhea 27689, 27686; KEGG R00330; MetaNetX MNXR96119

18. Nucleoside-diphosphate kinase (ATP:UDP), EC 2.7.4.6
   ATP + UDP <-> ADP + UTP  (cytosol)
   Genes: adk or ndk
   Rhea 25101, 25098; KEGG R00156; MetaNetX MNXR101935

19. Nicotinate-nucleotide adenylyltransferase, EC 2.7.7.18, 2.7.7.1
   ATP + H+ + Nicotinate D-ribonucleotide <-> Deamino-NAD+ + Diphosphate  (cytosol)
   Genes: nadD
   Rhea 22863, 22861; KEGG R03005; MetaNetX MNXR101978

20. 5'-nucleotidase (UMP), EC 3.1.3.5
   H2O + UMP -> Phosphate + Uridine  (cytosol)
   Genes: umpG or yjjG
   Rhea 29362, 29360; KEGG R00963; MetaNetX MNXR102032

21. 5'-nucleotidase (dAMP), EC 3.1.3.5, 3.1.3.89
   DAMP + H2O -> Deoxyadenosine + Phosphate  (cytosol)
   Genes: yfbR or umpG
   Rhea 29371, 29374; KEGG R02088; MetaNetX MNXR102036

22. Ribonucleoside-triphosphate reductase (ATP) (flavodoxin)
   ATP + 2 Flavodoxin reduced + 2 H+ -> DATP + 2 Flavodoxin semi oxidized + H2O  (cytosol)
   Genes: (fldA and fpr and nrdD and nrdG) or (fldB and fpr and nrdD and nrdG) or (fldA and nrdD) or (fldB and nrdD)
   MetaNetX MNXR104072

23. Ribonucleoside-triphosphate reductase (GTP) (flavodoxin)
   2 Flavodoxin reduced + GTP + 2 H+ -> DGTP + 2 Flavodoxin semi oxidized + H2O  (cytosol)
   Genes: (fldA and fpr and nrdD and nrdG) or (fldB and fpr and nrdD and nrdG) or (fldA and nrdD) or (fldB and nrdD)
   MetaNetX MNXR104075

24. UMP kinase, EC 2.7.4.4, 2.7.4.22, 2.7.4.14
   ATP + UMP <-> ADP + UDP  (cytosol)
   Genes: cmk or pyrH
   Rhea 24400, 24402; KEGG R00158; MetaNetX MNXR105118